Butirosin and neomycin biosynthesis in Corynebacterium halotolerans YIM 70093 = DSM 44683
Subsystem of Path2Models BMID000000142765, a genome-scale metabolic model of Corynebacterium halotolerans YIM 70093 = DSM 44683. It holds 3 reactions and 2 genes.
The model assigns no subsystems; reactions are grouped by the KEGG pathway of their KEGG reaction, so a group may be only a fragment of its pathway. Arrows are two-way because the pipeline did not curate directions.

1. ATP:D-glucose 6-phosphotransferase (MNXR2720_i), EC 2.7.1.1, 2.7.1.2
   H(+) + beta-D-glucose 6-phosphate(2-) + ADP <-> ATP + D-glucopyranose  (intracellular)
   Genes: A605_09585

2. FMNH2:NADP+ oxidoreductase (MNXR55424_i), EC 1.5.1.-, 1.5.1.29, 1.5.1.38, 1.5.1.39
   2 H(+) + flavin mononucleotide + NADPH <-> FMNH2 + NADP(+)  (intracellular)
   Genes: A605_07990

3. FMNH2:NAD+ oxidoreductase (MNXR55427_i), EC 1.5.1.-, 1.5.1.29, 1.5.1.39, 1.5.1.41, 1.5.1.42
   2 H(+) + NADH(2-) + flavin mononucleotide <-> FMNH2 + NAD(+)  (intracellular)
   Genes: A605_07990